Organism: Fusobacterium nucleatum subsp. animalis 3_1_33
Category: Metabolite Pathway / Metabolic
Propagated by homology from SMP0000997

Summary
The biosynthesis of ubiquinol starts the interaction of 4-hydroxybenzoic acid interacting with an octaprenyl diphosphate. The former compound comes from the chorismate interacting with a chorismate lyase resulting in the release of a pyruvic acid and a 4-hydroxybenzoic acid. On the other hand, the latter compound, octaprenyl diphosphate is the result of a farnesyl pyrophosphate interacting with an isopentenyl pyrophosphate through an octaprenyl diphosphate synthase resulting in the release of a pyrophosphate and an octaprenyl diphosphate. The 4-hydroxybenzoic acid interacts with octaprenyl diphosphate through a 4-hydroxybenzoate octaprenyltransferase resulting in the release of a pyrophosphate and a 3-octaprenyl-4-hydroxybenzoate. The latter compound then interacts with a hydrogen ion through a 3-octaprenyl-4-hydroxybenzoate carboxy-lyase resulting in the release of a carbon dioxide and a 2-octaprenylphenol. The latter compound interacts with an oxygen molecule and a hydrogen ion through a NADPH driven 2-octaprenylphenol hydroxylase resulting in a NADP, a water molecule and a 2-octaprenyl-6-hydroxyphenol. The 2-octaprenyl-6-hydroxyphenol interacts with an S-adenosylmethionine through a bifunctional 3-demethylubiquinone-8 3-O-methyltransferase and 2-octaprenyl-6-hydroxyphenol methylase resulting in the release of a hydrogen ion, an s-adenosylhomocysteine and a 2-methoxy-6-(all-trans-octaprenyl)phenol. The latter compound then interacts with an oxygen molecule and a hydrogen ion through a NADPH driven 2-octaprenyl-6-methoxyphenol hydroxylase resulting in a NADP, a water molecule and a 2-methoxy-6-all trans-octaprenyl-2-methoxy-1,4-benzoquinol. The latter compound interacts with a S-adenosylmethionine through a bifunctional 2-octaprenyl-6-methoxy-1,4-benzoquinone methylase and S-adenosylmethionine:2-DMK methyltransferase resulting in a s-adenosylhomocysteine, a hydrogen ion and a 6-methoxy-3-methyl-2-all-trans-octaprenyl-1,4-benzoquinol. The 6-methoxy-3-methyl-2-all-trans-octaprenyl-1,4-benzoquinol. interacts with a reduced acceptor, an oxygen molecule through a 2-octaprenyl-3-methyl-6-methoxy-1,4-benzoquinone hydroxylase resulting in the release of a water molecule, an oxidized electron acceptor and a 3-demethylubiquinol-8. The latter compound then interacts with a S-adenosylmethionine through a bifunctional 3-demethylubiquinone-8 3-O-methyltransferase and 2-octaprenyl-6-hydroxyphenol methylase resulting in a hydrogen ion, a S-adenosylhomocysteine and a ubiquinol 8.

Pathway: Secondary Metabolites: Ubiquinol Biosynthesis (SMP0455457)